beta-Alanine metabolism - Burkholderia pseudomallei MSHR305
KEGG pathway bpse00410
Organism: Burkholderia pseudomallei MSHR305 (Prokaryotes > Bacteria > Betaproteobacteria > Burkholderia)
Derived from the reference map by orthology, which does not show that the pathway is active here.
Class: Metabolism > Metabolism of other amino acids

[Reactions]
* Propenoyl-CoA <=> 3-Hydroxypropionyl-CoA. 3-Hydroxypropionyl-CoA <=> Propenoyl-CoA + H2O (R03045, EC 4.2.1.17). Catalysed by enoyl-CoA hydratase: BDL_2376; 3-hydroxyacyl-CoA dehydrogenase / enoyl-CoA hydratase / 3-hydroxybutyryl-CoA epimerase: BDL_1881.
* 3-Oxopropanoate => Acetyl-CoA. 3-Oxopropanoate + CoA + NAD+ <=> Acetyl-CoA + CO2 + NADH + H+ (R00705, EC 1.2.1.18, 1.2.1.27). Catalysed by malonate-semialdehyde dehydrogenase (acetylating) / methylmalonate-semialdehyde dehydrogenase: mmsA (BDL_1957), mmsA (BDL_3846), mmsA (BDL_3977).
* 3-Oxopropanoate => Acetyl-CoA. 3-Oxopropanoate + CoA + NADP+ <=> Acetyl-CoA + CO2 + NADPH + H+ (R00706, EC 1.2.1.18). Catalysed by malonate-semialdehyde dehydrogenase (acetylating) / methylmalonate-semialdehyde dehydrogenase: mmsA.
* 3-Oxopropanoate <=> beta-Alanine. L-Alanine + 3-Oxopropanoate <=> Pyruvate + beta-Alanine (R00907, EC 2.6.1.18). Catalysed by beta-alanine--pyruvate transaminase: BDL_2796, BDL_3976.
* beta-Alanine <=> 3-Oxopropanoate. beta-Alanine + 2-Oxoglutarate <=> 3-Oxopropanoate + L-Glutamate (R00908, EC 2.6.1.19). Catalysed by 4-aminobutyrate aminotransferase: gabT (BDL_5482), gabT (BDL_6178).
* beta-Alanine => Pantothenate. ATP + (R)-Pantoate + beta-Alanine <=> AMP + Diphosphate + Pantothenate (R02473, EC 6.3.2.1). Catalysed by pantoate--beta-alanine ligase: panC (BDL_1045).
* L-Aspartate => beta-Alanine. L-Aspartate <=> beta-Alanine + CO2 (R00489, EC 4.1.1.11). Catalysed by aspartate 1-decarboxylase: panD (BDL_1046).
* 3-Ureidopropionate <=> beta-Alanine. 3-Ureidopropionate + H2O <=> beta-Alanine + CO2 + Ammonia (R00905, EC 3.5.1.6). Catalysed by beta-ureidopropionase / N-carbamoyl-L-amino-acid hydrolase: BDL_956.
* 3-Aminopropanal => beta-Alanine. 3-Aminopropanal + NAD+ + H2O <=> beta-Alanine + NADH + H+ (R00904, EC 1.2.1.3). Catalysed by aldehyde dehydrogenase (NAD+): BDL_1016, BDL_98.
* 4-Aminobutyraldehyde => 4-Aminobutanoate. 4-Aminobutyraldehyde + NAD+ + H2O <=> 4-Aminobutanoate + NADH + H+ (R02549, EC 1.2.1.19, 1.2.1.3). Catalysed by aldehyde dehydrogenase (NAD+): BDL_1016, BDL_98; aminobutyraldehyde dehydrogenase: prr (BDL_3537).

[Compounds on the reference map, across all species]
Acetyl-CoA; L-Aspartate; Malonyl-CoA; beta-Alanine; Propanoyl-CoA; Uracil; L-Histidine; 3-Oxopropanoate; Spermidine; 4-Aminobutanoate; Malonate; Carnosine; 5,6-Dihydrouracil; 4-Aminobutyraldehyde; Spermine; Propynoate; Pantothenate; Propenoyl-CoA; 1,3-Diaminopropane; 3-Hydroxypropanoate; N-Acetyl-beta-alanine; beta-Alanyl-N(pi)-methyl-L-histidine; beta-Alanyl-CoA; 3-Ureidopropionate; D-4'-Phosphopantothenate; Quinolinate; beta-Alanyl-L-arginine; beta-Alanyl-L-lysine; 3-Aminopropanal; 3-Hydroxypropionyl-CoA; beta-Nitropropanoate; 3-Aminopropiononitrile

[Related pathways]
* Fatty acid biosynthesis; Pyrimidine metabolism; Alanine, aspartate and glutamate metabolism; Arginine and proline metabolism; Cyanoamino acid metabolism; Propanoate metabolism; Pantothenate and CoA biosynthesis
